One subsystem of Model Exported from COBRA Toolbox (emilpaulitz/PCM), a genome-scale metabolic model of an organism or community that the file does not name: 69 reactions and 12 genes.

- 2 Geranylgeranyl_diphosphate + 208.583 prot_G01321 => Diphosphate, Pyrophosphate + Prephytoene diphosphate in the chloroplast. geranylgeranyl-diphosphate:geranylgeranyl-diphosphate geranylgeranyltransferase (prephytoene-diphosphate-forming); 2.5.2.32 (EC 2.5.1.32, 2.5.1.148), encoded by ATShahdara_5G24910. Rhea 22296, 22297; KEGG R02065; MetaNetX MNXR146007.
- Diphosphate, Pyrophosphate + Prephytoene diphosphate + 208.583 prot_G01321 => 2 Geranylgeranyl_diphosphate in the chloroplast. geranylgeranyl-diphosphate:geranylgeranyl-diphosphate geranylgeranyltransferase (prephytoene-diphosphate-forming); 2.5.2.32 (reversible) (EC 2.5.1.32, 2.5.1.148), encoded by ATShahdara_5G24910. Rhea 22296, 22297; KEGG R02065; MetaNetX MNXR146007.
- Diphosphate, Pyrophosphate + 15-cis-Phytoene + 248.688 prot_P37271 => Prephytoene diphosphate in the chloroplast. prephytoene diphosphate:geranylgeranyl-diphosphate geranylgeranyltransferase; 2.5.2.32 (reversible) (EC 2.5.1.32), encoded by At5g17230. Rhea 34479, 34480; KEGG R04218; MetaNetX MNXR148605.
- Prephytoene diphosphate + 248.688 prot_P37271 => Diphosphate, Pyrophosphate + 15-cis-Phytoene in the chloroplast. prephytoene diphosphate:geranylgeranyl-diphosphate geranylgeranyltransferase; 2.5.2.32 (EC 2.5.1.32), encoded by At5g17230. Rhea 34479, 34480; KEGG R04218; MetaNetX MNXR148605.
- 15-cis-Phytoene + 2 Plastoquinone-9 + 0.330582 prot_G01165 => 2 Plastoquinol-9 + 9,15,9'-tricis-zeta-Carotene in the chloroplast. 15-cis-phytoene:plastoquinone oxidoreductase (EC 1.3.5.5), encoded by ATShahdara_4G21140. KEGG R09652; MetaNetX MNXR113066.
- 9,15,9'-tricis-zeta-Carotene + 1.42176 prot_Q9SAC0 => 9,9'-dicis-zeta-Carotene in the chloroplast. 9,15,9'-tricis-zeta-carotene cis-trans-isomerase (EC 5.2.1.12), encoded by At1g10830. Rhea 30967, 30968; KEGG R09655; MetaNetX MNXR113069.
- 9,9'-dicis-zeta-Carotene + 1.42176 prot_Q9SAC0 => 9,15,9'-tricis-zeta-Carotene in the chloroplast. 9,15,9'-tricis-zeta-carotene cis-trans-isomerase (reversible) (EC 5.2.1.12), encoded by At1g10830. Rhea 30967, 30968; KEGG R09655; MetaNetX MNXR113069.
- 15-cis-Phytoene + Plastoquinone-9 + 0.330582 prot_G01165 => Plastoquinol-9 + 15,9'-dicis-Phytofluene in the chloroplast. 15-cis-phytoene:plastoquinone oxidoreductase (EC 1.3.5.5), encoded by ATShahdara_4G21140. KEGG R09653; MetaNetX MNXR113067.
- Plastoquinone-9 + 15,9'-dicis-Phytofluene + 0.264917 prot_G01165 => Plastoquinol-9 + 9,15,9'-tricis-zeta-Carotene in the chloroplast. 15,9'-dicis-phytofluene:plastoquinone oxidoreductase (EC 1.3.5.5), encoded by ATShahdara_4G21140. KEGG R09654; MetaNetX MNXR113068.
- Prephytoene diphosphate + 208.583 prot_G01321 => Diphosphate, Pyrophosphate + all-trans-Phytoene in the chloroplast. prephytoene diphosphate:geranylgeranyl-diphosphate geranylgeranyltransferase; 2.5.2.32 (EC 2.5.1.32), encoded by ATShahdara_5G24910. KEGG R07270; MetaNetX MNXR149847.
- all-trans-Phytoene + NAD+ + 0.330582 prot_G01165 => NADH + H+, proton + all-trans-Phytofluene in the chloroplast. 15-cis-phytoene:plastoquinone oxidoreductase (EC 1.3.5.5), encoded by ATShahdara_4G21140. KEGG R04786; MetaNetX MNXR109115.
- NADH + O2, oxygen + H+, proton + all-trans-zeta-Carotene + 0.447731 prot_standard => 2 H2O, water + all-trans-Neurosporene + NAD+ in the chloroplast. zeta-Carotene, hydrogen-donor:oxygen oxidoreductase (EC 1.3.5.6, 1.3.99.30), no gene assigned. KEGG R04798; MetaNetX MNXR109123.
- 2 H2O, water + 2 delta-Carotene + 0.447731 prot_standard => O2, oxygen + 2 alpha-Zeacarotene in the chloroplast. (reversible), no gene assigned. KEGG R06961; MetaNetX MNXR110684. GPR unknown but connects the carotenoid metabolism
- NADH + O2, oxygen + H+, proton + all-trans-Neurosporene + 0.447731 prot_standard => 2 H2O, water + Lycopene + NAD+ in the chloroplast. Neurosporene, hydrogen-donor:oxygen oxidoreductase (EC 1.3.5.6, 1.3.99.30), no gene assigned. KEGG R04800; MetaNetX MNXR109125.
- H2O, water + 2 Oxidized ferredoxin + Zeinoxanthin + 16.011 prot_G01021 => O2, oxygen + 2 H+, proton + 2 Reduced ferredoxin + alpha-Carotene in the chloroplast. alpha-carotene,reduced ferredoxin [iron-sulfur] cluster:oxygen 3-oxidoreductase (reversible) (EC 1.14.15.24), encoded by ATShahdara_4G32620. KEGG R07530; MetaNetX MNXR139544.
- O2, oxygen + 2 H+, proton + 2 Reduced ferredoxin + Zeaxanthin + 1.8113 prot_G01364 => H2O, water + 2 Oxidized ferredoxin + Antheraxanthin in the chloroplast. zeaxanthin,NADH:oxygen oxidoreductase (EC 1.14.15.21), encoded by ATShahdara_5G65580. KEGG R06946; MetaNetX MNXR110670.
- H2O, water + 2 Oxidized ferredoxin + Zeinoxanthin + 0.53664 prot_G01237 => O2, oxygen + 2 H+, proton + 2 Reduced ferredoxin + alpha-Carotene in the chloroplast. alpha-carotene,reduced ferredoxin [iron-sulfur] cluster:oxygen 3-oxidoreductase (reversible) (EC 1.14.15.24), encoded by ATShahdara_5G51410. KEGG R07530; MetaNetX MNXR139544.
- O2, oxygen + 2 H+, proton + 2 Reduced ferredoxin + Antheraxanthin + 1.53414 prot_G01364 => H2O, water + 2 Oxidized ferredoxin + Violaxanthin in the chloroplast. zeaxanthin,NADH:oxygen oxidoreductase (EC 1.14.15.21), encoded by ATShahdara_5G65580. KEGG R06947; MetaNetX MNXR110671.
- H2O, water + [Oxidized NADPH---hemoprotein reductase] + Lutein + 7.20421 prot_G00800 => O2, oxygen + H+, proton + [Reduced NADPH---hemoprotein reductase] + Zeinoxanthin in the chloroplast. zeinoxanthin,[reduced NADPH---hemoprotein reductase]:oxygen oxidoreductase (3-hydroxylating) (reversible) (EC 1.14.14.158), encoded by ATShahdara_3G48870. KEGG R07531; MetaNetX MNXR139545.
- O2, oxygen + 2 alpha-Zeacarotene + 0.447731 prot_standard => 2 H2O, water + 2 delta-Carotene in the chloroplast. rxn04770, no gene assigned. KEGG R06961; MetaNetX MNXR110684. GPR unknown but connects the carotenoid metabolism
- H2O, water + 2 Oxidized ferredoxin + 3'-Hydroxyechinenone + 18.4127 prot_G01021 => O2, oxygen + 2 H+, proton + 2 Reduced ferredoxin + Echinenone in the chloroplast. echinenone,reduced ferredoxin [iron-sulfur] cluster:oxygen 3-oxidoreductase (reversible) (EC 1.14.15.24), encoded by ATShahdara_4G32620. KEGG R07561; MetaNetX MNXR149977.
- O2, oxygen + 2 H+, proton + 2 Reduced ferredoxin + alpha-Carotene + 21.3723 prot_G01021 => H2O, water + 2 Oxidized ferredoxin + Zeinoxanthin in the chloroplast. alpha-carotene,reduced ferredoxin [iron-sulfur] cluster:oxygen 3-oxidoreductase (EC 1.14.15.24), encoded by ATShahdara_4G32620. KEGG R07530; MetaNetX MNXR139544.
- H2O, water + 2 Oxidized ferredoxin + 3'-Hydroxyechinenone + 0.575142 prot_G01237 => O2, oxygen + 2 H+, proton + 2 Reduced ferredoxin + Echinenone in the chloroplast. echinenone,reduced ferredoxin [iron-sulfur] cluster:oxygen 3-oxidoreductase (reversible) (EC 1.14.15.24), encoded by ATShahdara_5G51410. KEGG R07561; MetaNetX MNXR149977.
- O2, oxygen + 2 H+, proton + 2 Reduced ferredoxin + alpha-Carotene + 0.559052 prot_G01237 => H2O, water + 2 Oxidized ferredoxin + Zeinoxanthin in the chloroplast. alpha-carotene,reduced ferredoxin [iron-sulfur] cluster:oxygen 3-oxidoreductase (EC 1.14.15.24), encoded by ATShahdara_5G51410. KEGG R07530; MetaNetX MNXR139544.
- H2O, water + 2 Oxidized ferredoxin + 3-Hydroxyechinenone + 22.3403 prot_G01021 => O2, oxygen + 2 H+, proton + 2 Reduced ferredoxin + Echinenone in the chloroplast. echinenone,reduced ferredoxin [iron-sulfur] cluster:oxygen 3-oxidoreductase (reversible) (EC 1.14.15.24), encoded by ATShahdara_4G32620. KEGG R07562; MetaNetX MNXR149978.
- O2, oxygen + H+, proton + [Reduced NADPH---hemoprotein reductase] + Zeinoxanthin + 13.8676 prot_G00800 => H2O, water + [Oxidized NADPH---hemoprotein reductase] + Lutein in the chloroplast. zeinoxanthin,[reduced NADPH---hemoprotein reductase]:oxygen oxidoreductase (3-hydroxylating) (EC 1.14.14.158), encoded by ATShahdara_3G48870. KEGG R07531; MetaNetX MNXR139545.
- H2O, water + 2 Oxidized ferredoxin + 3-Hydroxyechinenone + 0.612239 prot_G01237 => O2, oxygen + 2 H+, proton + 2 Reduced ferredoxin + Echinenone in the chloroplast. echinenone,reduced ferredoxin [iron-sulfur] cluster:oxygen 3-oxidoreductase (reversible) (EC 1.14.15.24), encoded by ATShahdara_5G51410. KEGG R07562; MetaNetX MNXR149978.
- O2, oxygen + 2 H+, proton + 2 Reduced ferredoxin + beta-Carotene + 24.9099 prot_G01021 => H2O, water + 2 Oxidized ferredoxin + beta-Cryptoxanthin in the chloroplast. beta-carotene,reduced ferredoxin [iron-sulfur] cluster:oxygen 3-oxidoreductase (EC 1.14.15.24), encoded by ATShahdara_4G32620. KEGG R07558; MetaNetX MNXR111179.
- H2O, water + 2 Oxidized ferredoxin + Adonixanthin + 17.8972 prot_G01021 => O2, oxygen + 2 H+, proton + 2 Reduced ferredoxin + 3'-Hydroxyechinenone in the chloroplast. 3'-hydroxyechinenone,reduced ferredoxin [iron-sulfur] cluster:oxygen 3-oxidoreductase (reversible) (EC 1.14.15.24), encoded by ATShahdara_4G32620. KEGG R07569; MetaNetX MNXR149988.
- O2, oxygen + 2 H+, proton + 2 Reduced ferredoxin + beta-Carotene + 0.981764 prot_G01237 => H2O, water + 2 Oxidized ferredoxin + beta-Cryptoxanthin in the chloroplast. beta-carotene,reduced ferredoxin [iron-sulfur] cluster:oxygen 3-oxidoreductase (EC 1.14.15.24), encoded by ATShahdara_5G51410. KEGG R07558; MetaNetX MNXR111179.
- H2O, water + 2 Oxidized ferredoxin + Adonixanthin + 0.587148 prot_G01237 => O2, oxygen + 2 H+, proton + 2 Reduced ferredoxin + 3'-Hydroxyechinenone in the chloroplast. 3'-hydroxyechinenone,reduced ferredoxin [iron-sulfur] cluster:oxygen 3-oxidoreductase (reversible) (EC 1.14.15.24), encoded by ATShahdara_5G51410. KEGG R07569; MetaNetX MNXR149988.
- O2, oxygen + 2 H+, proton + 2 Reduced ferredoxin + beta-Cryptoxanthin + 22.0505 prot_G01021 => H2O, water + 2 Oxidized ferredoxin + Zeaxanthin in the chloroplast. beta-cryptoxanthin,reduced ferredoxin [iron-sulfur] cluster:oxygen 3-oxidoreductase (EC 1.14.15.24), encoded by ATShahdara_4G32620. KEGG R07559; MetaNetX MNXR111180.
- H2O, water + 2 Oxidized ferredoxin + Adonixanthin + 17.8972 prot_G01021 => O2, oxygen + 2 H+, proton + 2 Reduced ferredoxin + 3-Hydroxyechinenone in the chloroplast. 3-hydroxyechinenone,reduced ferredoxin [iron-sulfur] cluster:oxygen 3-oxidoreductase (reversible) (EC 1.14.15.24), encoded by ATShahdara_4G32620. KEGG R07570; MetaNetX MNXR149989.
- O2, oxygen + 2 H+, proton + 2 Reduced ferredoxin + beta-Cryptoxanthin + 0.634635 prot_G01237 => H2O, water + 2 Oxidized ferredoxin + Zeaxanthin in the chloroplast. beta-cryptoxanthin,reduced ferredoxin [iron-sulfur] cluster:oxygen 3-oxidoreductase (EC 1.14.15.24), encoded by ATShahdara_5G51410. KEGG R07559; MetaNetX MNXR111180.
- H2O, water + 2 Oxidized ferredoxin + Adonixanthin + 0.587148 prot_G01237 => O2, oxygen + 2 H+, proton + 2 Reduced ferredoxin + 3-Hydroxyechinenone in the chloroplast. 3-hydroxyechinenone,reduced ferredoxin [iron-sulfur] cluster:oxygen 3-oxidoreductase (reversible) (EC 1.14.15.24), encoded by ATShahdara_5G51410. KEGG R07570; MetaNetX MNXR149989.
- O2, oxygen + 2 H+, proton + 2 Reduced ferredoxin + Echinenone + 24.7326 prot_G01021 => H2O, water + 2 Oxidized ferredoxin + 3'-Hydroxyechinenone in the chloroplast. echinenone,reduced ferredoxin [iron-sulfur] cluster:oxygen 3-oxidoreductase (EC 1.14.15.24), encoded by ATShahdara_4G32620. KEGG R07561; MetaNetX MNXR149977.
- H2O, water + [Oxidized NADPH---hemoprotein reductase] + alpha-Cryptoxanthin + 6.05711 prot_G00800 => O2, oxygen + H+, proton + [Reduced NADPH---hemoprotein reductase] + alpha-Carotene in the chloroplast. alpha-carotene,[reduced NADPH---hemoprotein reductase]:oxygen oxidoreductase (3-hydroxylating) (reversible) (EC 1.14.14.158), encoded by ATShahdara_3G48870. KEGG R07850; MetaNetX MNXR111434.
- O2, oxygen + 2 H+, proton + 2 Reduced ferredoxin + Echinenone + 0.599858 prot_G01237 => H2O, water + 2 Oxidized ferredoxin + 3'-Hydroxyechinenone in the chloroplast. echinenone,reduced ferredoxin [iron-sulfur] cluster:oxygen 3-oxidoreductase (EC 1.14.15.24), encoded by ATShahdara_5G51410. KEGG R07561; MetaNetX MNXR149977.
- H2O, water + 2 Oxidized ferredoxin + Lutein + 14.3648 prot_G01021 => O2, oxygen + 2 H+, proton + 2 Reduced ferredoxin + alpha-Cryptoxanthin in the chloroplast. alpha-cryptoxanthin,reduced ferredoxin [iron-sulfur] cluster:oxygen 3-oxidoreductase (reversible) (EC 1.14.15.24), encoded by ATShahdara_4G32620. KEGG R07851; MetaNetX MNXR111435.
- O2, oxygen + 2 H+, proton + 2 Reduced ferredoxin + Echinenone + 24.7326 prot_G01021 => H2O, water + 2 Oxidized ferredoxin + 3-Hydroxyechinenone in the chloroplast. echinenone,reduced ferredoxin [iron-sulfur] cluster:oxygen 3-oxidoreductase (EC 1.14.15.24), encoded by ATShahdara_4G32620. KEGG R07562; MetaNetX MNXR149978.
- H2O, water + 2 Oxidized ferredoxin + Lutein + 0.509535 prot_G01237 => O2, oxygen + 2 H+, proton + 2 Reduced ferredoxin + alpha-Cryptoxanthin in the chloroplast. alpha-cryptoxanthin,reduced ferredoxin [iron-sulfur] cluster:oxygen 3-oxidoreductase (reversible) (EC 1.14.15.24), encoded by ATShahdara_5G51410. KEGG R07851; MetaNetX MNXR111435.
- O2, oxygen + 2 H+, proton + 2 Reduced ferredoxin + Echinenone + 0.599858 prot_G01237 => H2O, water + 2 Oxidized ferredoxin + 3-Hydroxyechinenone in the chloroplast. echinenone,reduced ferredoxin [iron-sulfur] cluster:oxygen 3-oxidoreductase (EC 1.14.15.24), encoded by ATShahdara_5G51410. KEGG R07562; MetaNetX MNXR149978.
- O2, oxygen + 2 H+, proton + 2 Reduced ferredoxin + 3-Hydroxyechinenone + 22.3403 prot_G01021 => H2O, water + 2 Oxidized ferredoxin + Adonixanthin in the chloroplast. 3-hydroxyechinenone,reduced ferredoxin [iron-sulfur] cluster:oxygen 3-oxidoreductase (EC 1.14.15.24), encoded by ATShahdara_4G32620. KEGG R07570; MetaNetX MNXR149989.
- O2, oxygen + 2 H+, proton + 2 Reduced ferredoxin + 3-Hydroxyechinenone + 0.612239 prot_G01237 => H2O, water + 2 Oxidized ferredoxin + Adonixanthin in the chloroplast. 3-hydroxyechinenone,reduced ferredoxin [iron-sulfur] cluster:oxygen 3-oxidoreductase (EC 1.14.15.24), encoded by ATShahdara_5G51410. KEGG R07570; MetaNetX MNXR149989.
- O2, oxygen + 2 H+, proton + 2 Reduced ferredoxin + 3'-Hydroxyechinenone + 18.4127 prot_G01021 => H2O, water + 2 Oxidized ferredoxin + Adonixanthin in the chloroplast. 3'-hydroxyechinenone,reduced ferredoxin [iron-sulfur] cluster:oxygen 3-oxidoreductase (EC 1.14.15.24), encoded by ATShahdara_4G32620. KEGG R07569; MetaNetX MNXR149988.
- O2, oxygen + 2 H+, proton + 2 Reduced ferredoxin + 3'-Hydroxyechinenone + 0.575142 prot_G01237 => H2O, water + 2 Oxidized ferredoxin + Adonixanthin in the chloroplast. 3'-hydroxyechinenone,reduced ferredoxin [iron-sulfur] cluster:oxygen 3-oxidoreductase (EC 1.14.15.24), encoded by ATShahdara_5G51410. KEGG R07569; MetaNetX MNXR149988.
- O2, oxygen + H+, proton + [Reduced NADPH---hemoprotein reductase] + alpha-Carotene + 36.2152 prot_G00800 => H2O, water + [Oxidized NADPH---hemoprotein reductase] + alpha-Cryptoxanthin in the chloroplast. alpha-carotene,[reduced NADPH---hemoprotein reductase]:oxygen oxidoreductase (3-hydroxylating) (EC 1.14.14.158), encoded by ATShahdara_3G48870. KEGG R07850; MetaNetX MNXR111434.
- NADPH + [Oxidized NADPH---hemoprotein reductase] + 0.447731 prot_standard => NADP+ + [Reduced NADPH---hemoprotein reductase] in the chloroplast. cytochrome P-450 reductase (EC 1.6.2.4), no gene assigned. KEGG R08551; MetaNetX MNXR150331. Probably in the ER; noother way to reduce this compound was found
- NADP+ + [Reduced NADPH---hemoprotein reductase] + 0.447731 prot_standard => NADPH + [Oxidized NADPH---hemoprotein reductase] in the chloroplast. cytochrome P-450 reductase (reversible) (EC 1.6.2.4), no gene assigned. KEGG R08551; MetaNetX MNXR150331. Probably in the ER; noother way to reduce this compound was found
- O2, oxygen + 2 H+, proton + 2 Reduced ferredoxin + alpha-Cryptoxanthin + 0.121077 prot_G01021 => H2O, water + 2 Oxidized ferredoxin + Lutein in the chloroplast. alpha-cryptoxanthin,reduced ferredoxin [iron-sulfur] cluster:oxygen 3-oxidoreductase (EC 1.14.15.24), encoded by ATShahdara_4G32620. KEGG R07851; MetaNetX MNXR111435.
- O2, oxygen + 2 H+, proton + 2 Reduced ferredoxin + alpha-Cryptoxanthin + 0.119238 prot_G01237 => H2O, water + 2 Oxidized ferredoxin + Lutein in the chloroplast. alpha-cryptoxanthin,reduced ferredoxin [iron-sulfur] cluster:oxygen 3-oxidoreductase (EC 1.14.15.24), encoded by ATShahdara_5G51410. KEGG R07851; MetaNetX MNXR111435.
- 2 O2, oxygen + 4 H+, proton + 4 Reduced ferredoxin + beta-Carotene + 24.9099 prot_G01021 => 2 H2O, water + 4 Oxidized ferredoxin + Zeaxanthin in the chloroplast. beta-carotene,reduced ferredoxin [iron-sulfur] cluster:oxygen 3-oxidoreductase (EC 1.14.15.24), encoded by ATShahdara_4G32620. KEGG R09747; MetaNetX MNXR113157.
- 2 O2, oxygen + 4 H+, proton + 4 Reduced ferredoxin + Zeaxanthin + 1.8113 prot_G01364 => 2 H2O, water + 4 Oxidized ferredoxin + Violaxanthin in the chloroplast. zeaxanthin,NADH:oxygen oxidoreductase (EC 1.14.15.21), encoded by ATShahdara_5G65580. KEGG R10070; MetaNetX MNXR113453.
- Ascorbate + Violaxanthin + 0.0132402 prot_G00116 => H2O, water + Dehydroascorbate + Antheraxanthin in the chloroplast. violaxanthin:ascorbate oxidoreductase (EC 1.23.5.1), encoded by ATShahdara_1G17290. KEGG R07178; MetaNetX MNXR151763.
- Ascorbate + Antheraxanthin + 0.0132402 prot_G00116 => H2O, water + Dehydroascorbate + Zeaxanthin in the chloroplast. antheraxanthin:ascorbate oxidoreductase (EC 1.23.5.1), encoded by ATShahdara_1G17290. KEGG R07179; MetaNetX MNXR192342.
- 2 O2, oxygen + 4 H+, proton + 4 Reduced ferredoxin + beta-Carotene + 0.981764 prot_G01237 => 2 H2O, water + 4 Oxidized ferredoxin + Zeaxanthin in the chloroplast. beta-carotene,reduced ferredoxin [iron-sulfur] cluster:oxygen 3-oxidoreductase (EC 1.14.15.24), encoded by ATShahdara_5G51410. KEGG R09747; MetaNetX MNXR113157.
- delta-Carotene + 0.447731 prot_standard => alpha-Carotene in the chloroplast. carotenoid beta-end group lyase (decyclizing); 5.5.1.19, no gene assigned. KEGG R06962; MetaNetX MNXR145420.
- delta-Carotene + 1.45721 prot_Q38932 => epsilon-Carotene in the chloroplast. carotenoid psi-end group lyase (decyclizing); 5.5.1.18, encoded by At5g57030. Rhea 53128, 53129; KEGG R07840; MetaNetX MNXR145424.
- epsilon-Carotene + 2.03112 prot_Q38932 => delta-Carotene in the chloroplast. carotenoid psi-end group lyase (decyclizing); 5.5.1.18 (reversible), encoded by At5g57030. Rhea 53128, 53129; KEGG R07840; MetaNetX MNXR145424.
- Lycopene + 0.447731 prot_standard => gamma-carotene in the chloroplast. carotenoid beta-end group lyase (decyclizing) (EC 5.5.1.19), no gene assigned. Rhea 32219, 32220; KEGG R05341; MetaNetX MNXR145426.
- gamma-carotene + 0.447731 prot_standard => beta-Carotene in the chloroplast. carotenoid beta-end group lyase (decyclizing) (EC 5.5.1.19), no gene assigned. Rhea 32239, 32240; KEGG R03824; MetaNetX MNXR100063.
- Lycopene + 2.96465 prot_G01323 => delta-Carotene in the chloroplast. carotenoid psi-end group lyase (decyclizing); 5.5.1.18, encoded by ATShahdara_5G55680. Rhea 53124, 53125; KEGG R06963; MetaNetX MNXR145422.
- alpha-Zeacarotene + 1.67564 prot_Q38932 => all-trans-Neurosporene in the chloroplast. carotenoid psi-end group lyase (decyclizing); 5.5.1.18 (reversible), encoded by At5g57030. KEGG R06960; MetaNetX MNXR110683.
- all-trans-Neurosporene + 61.163 prot_Q38933 => beta-Zeacarotene in the chloroplast. carotenoid beta-end group lyase (decyclizing); 5.5.1.19, encoded by At3g10230. Rhea 67976, 67977; KEGG R04801; MetaNetX MNXR109126.
- beta-Zeacarotene + 61.163 prot_Q38933 => all-trans-Neurosporene in the chloroplast. carotenoid beta-end group lyase (decyclizing); 5.5.1.19 (reversible), encoded by At3g10230. Rhea 67976, 67977; KEGG R04801; MetaNetX MNXR109126.
- all-trans-Neurosporene + 1.15084 prot_Q38932 => alpha-Zeacarotene in the chloroplast. carotenoid psi-end group lyase (decyclizing); 5.5.1.18, encoded by At5g57030. KEGG R06960; MetaNetX MNXR110683.
- beta-Zeacarotene + 61.163 prot_Q38933 => 7,8-Dihydro-beta-carotene in the chloroplast. carotenoid beta-end group lyase (decyclizing); 5.5.1.19, encoded by At3g10230. Rhea 67980, 67981; KEGG R07856; MetaNetX MNXR111439.
- 7,8-Dihydro-beta-carotene + 61.163 prot_Q38933 => beta-Zeacarotene in the chloroplast. carotenoid beta-end group lyase (decyclizing); 5.5.1.19 (reversible), encoded by At3g10230. Rhea 67980, 67981; KEGG R07856; MetaNetX MNXR111439.
- all-trans-Phytofluene + NAD+ + 0.264917 prot_G01165 => NADH + H+, proton + all-trans-zeta-Carotene in the chloroplast. 15-cis-phytoene:acceptor oxidoreductase (EC 1.3.5.5, 1.3.99.30), encoded by ATShahdara_4G21140. KEGG R04787; MetaNetX MNXR109116.

Subsystem: Carotenoid metabolism